Cholesterol metabolism in Escherichia coli 1827 70
Subsystem of AGORA2 Escherichia coli 1827 70, a genome-scale metabolic model of Escherichia coli 1827 70, version 2.01. It holds 4 reactions and 3 genes.

1. Dimethylallyltranstransferase, EC 2.5.1.1
   Dimethylallyl diphosphate + Isopentenyl diphosphate → Geranyl diphosphate + Diphosphate  (cytosol)
   Genes: EC182770_RS05105 and EC182770_RS15875 and unknown genes

2. Geranyltranstransferase, EC 2.5.1.10
   Geranyl diphosphate + Isopentenyl diphosphate → Farnesyl diphosphate + Diphosphate  (cytosol)
   Genes: (EC182770_RS05105 and EC182770_RS15875 and unknown genes or EC182770_RS05105

3. Farnesyltranstransferase, EC 2.5.1.29
   Farnesyl diphosphate + Isopentenyl diphosphate → 2-trans,6-trans,10-trans-geranylgeranyl diphosphate(3-) + Diphosphate  (cytosol)
   Genes: EC182770_RS15875

4. Farnesyltranstransferase (Trans, Trans, Cis-Geranylgeranyl Diphosphate-Generating), EC 2.5.1.-
   Farnesyl diphosphate + Isopentenyl diphosphate → Diphosphate + trans,trans,cis-Geranylgeranyl diphosphate  (cytosol)
   Genes: EC182770_RS03850

Genes: EC182770_RS05105, EC182770_RS15875, EC182770_RS03850